Phosphatidylethanolamine Biosynthesis PE(18:3(9Z,12Z,15Z)/20:5(5Z,8Z,11Z,14Z,17Z)) (SMP0071539, PW072555)

Organism: Mus musculus
Category: Metabolite Pathway / Metabolic
Propagated by homology from PW016236

Summary:
Phosphatidylethanolamines (PE) are a class of phospholipids that incorporate a phosphoric acid headgroup into a diacylglycerol backbone. They are the second most abundant phospholipid in eukaryotic cell membranes, and contrary to phosphatidylcholine, it is concentrated with phosphatidylserine in the cell membrane's inner leaflet. In the visualization, all enzymes that are dark green in colour are membrane-localized. The first pathway synthesizes phosphatidylethanolamine from ethanolamine via the Kennedy pathway. First, the cytosol-localized enzyme choline/ethanolamine kinase catalyzes the conversion of choline into phosphocholine. Second, choline-phosphate cytidylyltransferase, localized to the endoplasmic reticulum membrane, catalyzes the conversion of phosphocholine to CDP-choline. Last, choline/ethanolaminephosphotransferase catalyzes phosphatidylcholine biosynthesis from CDP-choline. It requires either magnesium or manganese ions as cofactors. Phosphatidylethanolamine is also synthesized from phosphatidylserine at the mitochondrial inner membrane by phosphatidylserine decarboxylase. Phosphatidylserine, itself, is synthesized using a base-exchange reaction with phosphatidylcholine. This reaction is catalyzed by phosphatidylserine synthase which is located in the endoplasmic reticulum membrane.

Steps:
1. Ethanolamine + Adenosine triphosphate => Adenosine diphosphate + Hydrogen Ion + O-Phosphoethanolamine; catalyst: Choline kinase alpha (Chka); EC 2.7.1.82
2. Cytidine triphosphate + O-Phosphoethanolamine => CDP-Ethanolamine + Pyrophosphate; catalyst: Ethanolamine-phosphate cytidylyltransferase (Pcyt2); EC 2.7.7.14
3. DG(18:3(9Z,12Z,15Z)/20:5(5Z,8Z,11Z,14Z,17Z)/0:0) + CDP-Ethanolamine => Cytidine monophosphate + PE(18:3(9Z,12Z,15Z)/20:5(5Z,8Z,11Z,14Z,17Z)); catalyst: Choline/ethanolaminephosphotransferase 1 (Cept1)
4. Transport: PE(18:3(9Z,12Z,15Z)/20:5(5Z,8Z,11Z,14Z,17Z)) [Endoplasmic Reticulum Membrane] => PE(18:3(9Z,12Z,15Z)/20:5(5Z,8Z,11Z,14Z,17Z)) [Mitochondrial Inner Membrane]
5. PC(18:3(9Z,12Z,15Z)/20:5(5Z,8Z,11Z,14Z,17Z)) + L-Serine => PS(18:3(9Z,12Z,15Z)/20:5(5Z,8Z,11Z,14Z,17Z)) + Choline; catalyst: Phosphatidylserine synthase 1 (Ptdss1); EC 2.7.8.-
6. Transport: PS(18:3(9Z,12Z,15Z)/20:5(5Z,8Z,11Z,14Z,17Z)) [Endoplasmic Reticulum Membrane] => PS(18:3(9Z,12Z,15Z)/20:5(5Z,8Z,11Z,14Z,17Z)) [Mitochondrial Inner Membrane]
7. PS(18:3(9Z,12Z,15Z)/20:5(5Z,8Z,11Z,14Z,17Z)) => Carbon dioxide + PE(18:3(9Z,12Z,15Z)/20:5(5Z,8Z,11Z,14Z,17Z)); catalyst: Phosphatidylserine decarboxylase proenzyme, mitochondrial (Pisd)

Linked pathways:
Phosphatidylcholine Biosynthesis via PC(18:3(9Z,12Z,15Z)/20:5(5Z,8Z,11Z,14Z,17Z))

Proteins:
Phosphatidylserine synthase 1 (Ptdss1, Q99LH2); Ethanolamine-phosphate cytidylyltransferase (Pcyt2, Q922E4); Choline kinase alpha (Chka, O54804); Choline/ethanolaminephosphotransferase 1 (Cept1, Q8BGS7); Phosphatidylserine decarboxylase proenzyme, mitochondrial (Pisd, Q8BSF4)

Metabolites:
Adenosine diphosphate; Adenosine triphosphate; CDP-Ethanolamine; Carbon dioxide; Choline; Cytidine monophosphate; Cytidine triphosphate; DG(18:3(9Z,12Z,15Z)/20:5(5Z,8Z,11Z,14Z,17Z)/0:0); Ethanolamine; Hydrogen Ion; L-Serine; O-Phosphoethanolamine; PC(18:3(9Z,12Z,15Z)/20:5(5Z,8Z,11Z,14Z,17Z)); PE(18:3(9Z,12Z,15Z)/20:5(5Z,8Z,11Z,14Z,17Z)); PS(18:3(9Z,12Z,15Z)/20:5(5Z,8Z,11Z,14Z,17Z)); Pyrophosphate

References:
PMID 19468303, PMID 15489334, PMID 15161093, PMID 21183079, PMID 10432300, PMID 16141072, PMID 6862014